Path2Models BMID000000140719: Glucosinolate biosynthesis
Organism: Halothermothrix orenii (strain H 168 / OCM 544 / DSM 9562)
3 reactions and 4 genes.
The model assigns no subsystems; reactions are grouped by the KEGG pathway of their KEGG reaction, so a group may be only a fragment of its pathway. Arrows are two-way because the pipeline did not curate directions.

1. L-Valine:2-oxoglutarate aminotransferase, EC 2.6.1.42, 2.6.1.6
   3-methyl-2-oxobutanoate + L-glutamate ⇌ L-valine zwitterion + 2-oxoglutarate  (intracellular)
   Genes: Hore_10810 or Hore_06730 or Hore_06750 or MetaCyc_GHB1_1126_MONOMER

2. L-Isoleucine:2-oxoglutarate aminotransferase, EC 2.6.1.42, 2.6.1.67
   2-oxoglutarate + L-isoleucine zwitterion ⇌ (S)-3-methyl-2-oxovalerate + L-glutamate  (intracellular)
   Genes: Hore_10810 or Hore_06730 or Hore_06750 or MetaCyc_GHB1_1126_MONOMER

3. L-Leucine:2-oxoglutarate aminotransferase, EC 2.6.1.42, 2.6.1.6, 2.6.1.67
   4-methyl-2-oxopentanoate + L-glutamate ⇌ L-leucine zwitterion + 2-oxoglutarate  (intracellular)
   Genes: Hore_10810 or Hore_06730 or Hore_06750 or MetaCyc_GHB1_1126_MONOMER

Genes: Hore_10810, Hore_06730, Hore_06750, MetaCyc_GHB1_1126_MONOMER